1170318.3 (emmamglass/ProbioticsAndWomensHealth): Aminobenzoate degradation
Organism: Cutibacterium avidum 44067
3 reactions and 4 genes.
The model file names no subsystems; reactions are grouped by the subsystem or pathway that their identifiers have in BiGG, VMH, KEGG or MetaCyc, so a group may be only a fragment of its pathway.
The model names genes by KEGG entries, such as lagg:B0E33_10030. These are probably homologs, not this organism's own genes.

- Benzamide + H2O → Benzoate + NH3 in the cytosol. Acylamide aminohydrolase (EC 3.5.1.4), encoded by lagg:B0E33_10030 or bsed:DN745_04490.
- 4-Nitrophenyl phosphate + H2O ⇌ PNP + Phosphate in the cytosol. 4-Nitrophenylphosphatase (EC 3.1.3.1, 3.1.3.2, 3.1.3.41), encoded by pra:PALO_10685.
- Vanillin + H2O + NAD ⇌ Vanillate + NADH + 2 H+ in the cytosol. vanillin:NAD oxidoreductase (EC 1.2.1.67), encoded by pstg:E8M01_18255.

Genes: lagg:B0E33_10030, bsed:DN745_04490, pra:PALO_10685, pstg:E8M01_18255